A KEGG organism pathway
Organism: Streptomyces sp. S8 (Prokaryotes > Bacteria > Actinomycetota > Streptomyces)
Genes are placed on KEGG's reference pathway by orthology. The organism may not use every step.
Only part of this genome's gene assignments is listed here.

## Reactions
* D-Glucose => D-Glucose 6-phosphate. ATP + D-Glucose <=> ADP + D-Glucose 6-phosphate (R00299, EC 2.7.1.2). Catalysed by glucokinase: A6E92_29480.

The pathway described above: Streptomycin biosynthesis - Streptomyces sp. S8
KEGG pathway strx00521
Class: Metabolism > Biosynthesis of other secondary metabolites
